Fructose and mannose metabolism in Haemophilus influenzae PittGG
Subsystem of 374931.10 (emmamglass/PATHGENN), a genome-scale metabolic model of Haemophilus influenzae PittGG. It holds 13 reactions and 18 genes.
The model file names no subsystems; reactions are grouped by the subsystem or pathway that their identifiers have in BiGG, VMH, KEGG or MetaCyc, so a group may be only a fragment of its pathway.
Identifiers like marf:CJ739_2575 are KEGG genes, often of other species, which seem to stand in for this genome's matching genes.

1. beta-D-Fructan fructohydrolase, EC 3.2.1.80
   Levan + H2O <=> D-Fructose  (cytosol)
   Genes: marf:CJ739_2575

2. Protein-N(pai)-phosphohistidine:sugar N(pai)-phosphotransferase, EC 2.7.1.69
   Protein N-pros-phosphohistidine + D-Fructose <=> D-fructose-1-phosphate + Protein histidine  (cytosol)
   Genes: bthv:CQJ30_06945 or hiq:CGSHiGG_05455

3. D-Fructose 1-phosphate D-glyceraldehyde-3-phosphate-lyase, EC 4.1.2.13
   D-fructose-1-phosphate <=> D-Glyceraldehyde + Glycerone-phosphate  (cytosol)
   Genes: hiq:CGSHiGG_05870

4. L-Fuculose-1-Phosphate Lactaldehyde-Lyase, EC 4.1.2.17
   L-Fuculose1-phosphate <=> L-Lactaldehyde + Glycerone-phosphate  (cytosol)
   Genes: rpne:NCTC8284_00979 or hit:NTHI0866 or mvu:Metvu_0373

5. Fructose-1-Phosphate Kinase, EC 2.7.1.56
   ATP + D-fructose-1-phosphate <=> ADP + H+ + D-fructose-1,6-bisphosphate  (cytosol)
   Genes: hiq:CGSHiGG_05460

6. Protein-N(pai)-phosphohistidine:sugar N(pai)-phosphotransferase, EC 2.7.1.69
   D-Mannitol + Protein N-pros-phosphohistidine <=> 1-O-phosphonato-D-mannitol + Protein histidine  (cytosol)
   Genes: bld:BLi00506 or dat:HRM2_08670

7. Protein-N(pai)-phosphohistidine:sugar N(pai)-phosphotransferase, EC 2.7.1.69
   beta-D-Mannose + Protein N-pros-phosphohistidine <=> D-mannose-6-phosphate + Protein histidine  (cytosol)
   Genes: lalw:BTM29_03550

8. D-Mannose 6-phosphate 1,6-phosphomutase, EC 5.4.2.8
   D-Mannose1-phosphate <=> D-mannose-6-phosphate  (cytosol)
   Genes: hiq:CGSHiGG_07190

9. D-mannose-6-phosphate aldose-ketose-isomerase, EC 5.3.1.8
   D-mannose-6-phosphate <=> 6-O-phosphonato-beta-D-fructofuranose  (cytosol)
   Genes: hay:C3V42_07695

10. alpha-D-Glucose aldose-ketose-isomerase, EC 5.3.1.5
   ALPHA-D-GLUCOSE <=> D-Fructose  (cytosol)
   Genes: hiq:CGSHiGG_09215

11. L-Fucose Aldose-Ketose-Isomerase, EC 5.3.1.25, 5.3.1.3
   L-Fucose <=> L-Fuculose  (cytosol)
   Genes: hiq:CGSHiGG_07020 or hin:HI0614

12. ATP:L-fuculose 1-phosphotransferase, EC 2.7.1.51
   ATP + L-Fuculose <=> ADP + H+ + L-Fuculose1-phosphate  (cytosol)
   Genes: hin:HI0613

13. D-Allose-6-Phosphate Aldose-Ketose-Isomerase, EC 5.3.1.-
   D-Allose 6-phosphate <=> Allulose 6-phosphate  (cytosol)
   Genes: pcay:FRD00_24375